1287066.3 (emmamglass/PATHGENN): Folate biosynthesis
Organism: Enterococcus faecalis DENG1
11 reactions and 10 genes.
The model file names no subsystems; reactions are grouped by the subsystem or pathway that their identifiers have in BiGG, VMH, KEGG or MetaCyc, so a group may be only a fragment of its pathway.
The model names genes by KEGG entries, such as blep:AL038_15905. These are probably homologs, not this organism's own genes.

reaction | equation | compartment | EC | gene rule | PMID
rxn24829_c: Molybdenum Cofactor Biosynthesis Protein 1 | GTP + H2O -> 8-amino-2,12,12-trihydroxy-4,4a,5a,6,9,10,11,11a,12,12a-decahydro-[1,3,2]dioxaphosphinino[4',5':5,6]pyrano[3,2-g]pteridine 2-oxide + PPi + H+ | cytosol | 4.1.99.18 | blep:AL038_15905 or mtuh:I917_06110 or efn:DENG_01555 | -
rxn00302_c: Gtp 8,9-Hydrolase | H2O + GTP -> Formamidopyrimidine nucleoside triphosphate + H+ | cytosol | 3.5.4.16 | gha:NCTC10459_00851 or efa:EF3267 | -
rxn03419_c: Formamidopyrimidine Nucleoside Triphosphate Amidohydrolase | H2O + Formamidopyrimidine nucleoside triphosphate <-> 2,5-Diaminopyrimidine nucleoside triphosphate + Formate + H+ | cytosol | 3.5.4.16 | gha:NCTC10459_00851 or efa:EF3267 | -
rxn03421_c: 2,5-Diaminopyrimidine Nucleoside Triphosphate Mutase | 2,5-Diaminopyrimidine nucleoside triphosphate <-> 2,5-Diamino-6-(5'-triphosphoryl-3',4'-trihydroxy-2'-oxopentyl)- amino-4-oxopyrimidine | cytosol | 3.5.4.16 | gha:NCTC10459_00851 or efa:EF3267 | -
rxn03174_c: 2-Amino-4-Hydroxy-6-(Erythro-1,2,3-Trihydroxypropyl) Dihydropteridine Triphosphate Hydrolase | 2,5-Diamino-6-(5'-triphosphoryl-3',4'-trihydroxy-2'-oxopentyl)- amino-4-oxopyrimidine -> 7,8-Dihydroneopterin 3'-triphosphate + H2O | cytosol | 3.5.4.16 | gha:NCTC10459_00851 or efa:EF3267 | -
rxn03167_c: 2-Amino-4-Hydroxy-6-(Erythro-1,2,3-Trihydroxypropyl) Dihydropteridine Triphosphate Phosphohydrolase (Alkaline Optimum) | 3 H2O + 7,8-Dihydroneopterin 3'-triphosphate -> 3 Phosphate + 2 H+ + Dihydroneopterin | cytosol | 3.1.3.1 | efl:EF62_0059 | -
rxn30368_c: Dihydroneopterin Aldolase | Dihydroneopterin <-> Glycolaldehyde + 6-hydroxymethyl dihydropterin | cytosol | 4.1.2.25 | efa:EF3269 | -
rxn30369_c: 2-Amino-4-hydroxy-6-hydroxymethyl-7,8-dihydropteridine:4- | 6-hydroxymethyl dihydropterin + ABEE <-> H2O + Dihydropteroate | cytosol | 2.5.1.15 | efl:EF62_0318 | -
rxn19488_c: 7,8-dihydrofolate synthetase | ATP + L-Glutamate + Dihydropteroate -> ADP + Phosphate + H+ + Dihydrofolate | cytosol | 6.3.2.12, 6.3.2.17 | efa:EF2928 | -
rxn30396_c: 2-amino-4-hydroxy-6-hydroxymethyldihydropteridine diphosphokinase | ATP + 6-hydroxymethyl dihydropterin <-> AMP + 2 H+ + 2-Amino-4-hydroxy-6-hydroxymethyl-7-8-dihydropteridinediphosphate | cytosol | 2.7.6.3 | efa:EF3268 | -
rxn30380_c: (2-amino-4-hydroxy-7,8-dihydropteridin-6-yl)methyl-diphosphate:4-aminobenzoate 2-amino-4-hydroxydihydropteridine-6-methenyltransferase | ABEE + 2-Amino-4-hydroxy-6-hydroxymethyl-7-8-dihydropteridinediphosphate -> Dihydropteroate + PPi | cytosol | 2.5.1.15 | efl:EF62_0318 | -

Genes: blep:AL038_15905, mtuh:I917_06110, efn:DENG_01555, efl:EF62_0318, gha:NCTC10459_00851, efa:EF3267, efa:EF3269, efa:EF3268, efa:EF2928, efl:EF62_0059